Pentose phosphate pathway in Francisella tularensis subsp. novicida U112
Subsystem of Francisella_tularensis_subsp._novicida_U112_SEED_model (yw595/SEED), a genome-scale metabolic model of Francisella tularensis subsp. novicida U112. It holds 4 reactions and 3 genes.

reaction | equation | compartment | EC | gene rule | PMID
rxn01333: Sedoheptulose-7-phosphate:D-glyceraldehyde-3-phosphate | Glyceraldehyde3-phosphate + Sedoheptulose7-phosphate <-> D-fructose-6-phosphate + D-Erythrose4-phosphate | cytosol | 2.2.1.2 | peg.775 | -
rxn00785: D-Fructose 6-phosphate:D-glyceraldehyde-3-phosphate glycolaldehyde | D-fructose-6-phosphate + Glyceraldehyde3-phosphate <-> D-Xylulose5-phosphate + D-Erythrose4-phosphate | cytosol | 2.2.1.1 | peg.1309 | -
rxn01116: D-Ribulose-5-phosphate 3-epimerase | D-Ribulose5-phosphate <-> D-Xylulose5-phosphate | cytosol | 5.1.3.1 | peg.1203 | -
rxn01200: Sedoheptulose-7-phosphate:D-glyceraldehyde-3-phosphate | Glyceraldehyde3-phosphate + Sedoheptulose7-phosphate <-> ribose-5-phosphate + D-Xylulose5-phosphate | cytosol | 2.2.1.1 | peg.1309 | -

Genes: peg.1309, peg.775, peg.1203